One subsystem of Parvimonas micra ATCC 33270 (cgj-tang/MAMBO_MCMC_run), a genome-scale metabolic model of Parvimonas micra ATCC 33270: 3 reactions and 3 genes.
The model file names no subsystems; reactions are grouped by the subsystem or pathway that their identifiers have in BiGG, VMH, KEGG or MetaCyc, so a group may be only a fragment of its pathway.

1. adenylate kinase (Inorganic triphosphate), EC 2.7.4.3
   AMP + triphosphate(5-) <=> ADP + Diphosphate  (cytosol)
   Genes: 0000000.0.peg.1505 [g23]

2. Phosphoribosylaminoimidazole carboxylase, EC 4.1.1.21
   5-amino-1-(5-phospho-D-ribosyl)imidazole + ATP + Bicarbonate => 5-amino-1-(5-phospho-D-ribosyl)imidazole-4-carboxylate + ADP + H+ + phosphate  (cytosol)
   Genes: 411465.10.peg.1431 [g32]

3. CTP synthase (NH3), EC 6.3.4.2
   ATP + Ammonium + UTP => ADP + CTP + 2 H+ + phosphate  (cytosol)
   Genes: 0000000.0.peg.1180 [g68]

Genes: 0000000.0.peg.1505, 411465.10.peg.1431, 0000000.0.peg.1180

Subsystem: Nucleotide Metabolism